One subsystem of AGORA2 Escherichia coli O104 H4 str 11 02033 1, a genome-scale metabolic model of Escherichia coli O104 H4 str 11 02033 1, version 2.01: 6 reactions and 8 genes.

- L-Carnitinyl-CoA ⇌ crotonobetainyl-CoA + H2O in the cytosol. Carnityl-CoA dehydratse (EC 4.2.1.149), encoded by WP_000004397.1 or BAE60_RS16620. MetaNetX MNXR20191.
- 2,3-Dihydroxybenzoate + ATP + H+ → (2,3-Dihydroxybenzoyl)adenylate + Diphosphate in the cytosol. 2,3-dihydroxybenzoate adenylate synthase (EC 2.7.7.58), encoded by BAE60_RS19460. MetaNetX MNXR1543.
- L-Arginyl-Protein + H2O + H+ ⇌ Ammonium + Protein L-citrulline in the cytosol. Protein arginine iminohydrolase, encoded by BAE60_RS19100.
- NADP+ + Protein dithiol ⇌ H+ + NADPH + Protein disulfide in the cytosol. NADPH protein-disulfide oxidoreductase, encoded by BAE60_RS14525. MetaNetX MNXR7442.
- ATP + Dephospho-CoA + H+ ⇌ Adenine + 2-(5-triphosphoribosyl)-3-dephospho-CoA in the cytosol. triphosphoribosyl-dephospho-CoA synthase, encoded by WP_001386982.1 or BAE60_RS02600.
- H2O + Peptide-L-methionine + Oxidized thioredoxin ⇌ Peptide-L-methionine (R)-S-oxide + Reduced thioredoxin in the cytosol. Peptide-methionine thioredoxin-disulfide S-oxidoreductase, encoded by BAE60_RS24580. MetaNetX MNXR85179.

Subsystem: Others